bin59.fa_assembly.RAST.mdl (vicru93/Community-scale-metabolic-modelling-in-AD): Pantothenate and CoA biosynthesis
Organism: an organism or community that the file does not name
4 reactions.
The model file names no subsystems; reactions are grouped by the subsystem or pathway that their identifiers have in BiGG, VMH, KEGG or MetaCyc, so a group may be only a fragment of its pathway.

reaction | equation | compartment | EC | gene rule | PMID
pyruvate:pyruvate acetaldehydetransferase (decarboxylating) | 2 Pyruvate + H+ → ALCTT + CO2 | cytosol | 2.2.1.6 | - | -
2,3-Dihydroxy-3-methylbutanoate:NADP+ oxidoreductase (isomerizing) | NADPH + H+ + ALCTT → NADP + 2,3-Dihydroxy-isovalerate | cytosol | 1.1.1.86 | - | -
2,3-Dihydroxy-3-methylbutanoate hydro-lyase | 2,3-Dihydroxy-isovalerate → 3-Methyl-2-oxobutanoate + H2O | cytosol | 4.2.1.9 | - | -
CoA:apo-[acyl-carrier-protein] pantetheinephosphotransferase | CoA + apo-ACP → Adenosine 3-5-bisphosphate + ACP | cytosol | 2.7.8.7, 2.7.8.- | - | -